# Selenocompound metabolism - Flagellimonas sp. MMG031
KEGG pathway fld00450
Organism: Flagellimonas sp. MMG031 (Prokaryotes > Bacteria > Bacteroidota > Flagellimonas)
Derived from the reference map by orthology, which does not show that the pathway is active here.
Only part of this genome's gene assignments is listed here.
Class: Metabolism > Metabolism of other amino acids

[Reactions]
  L-Selenocystathionine => Selenohomocysteine. L-Selenocystathionine + H2O <=> Selenohomocysteine + Ammonia + Pyruvate (R04941, EC 4.4.1.13). Catalysed by cysteine-S-conjugate beta-lyase: ABNE31_01865, ABNE31_10460.
  L-Selenomethionine => Selenomethionyl-tRNA(Met). ATP + L-Selenomethionine + tRNA(Met) <=> AMP + Diphosphate + Selenomethionyl-tRNA(Met) (R04773, EC 6.1.1.10). Catalysed by methionyl-tRNA synthetase: metG (ABNE31_04175).
